Pathway: Biotin metabolism - Rhodoferax sp. GW822-FHT02A01
KEGG pathway rhog00780
Organism: Rhodoferax sp. GW822-FHT02A01 (Prokaryotes > Bacteria > Betaproteobacteria > Rhodoferax)
Projected from a reference pathway through KEGG orthologs, so not all of it need apply to this organism.
Only part of this genome's gene assignments is listed here.
Class: Metabolism > Metabolism of cofactors and vitamins

[Reactions]
Malonyl-[acp] methyl ester => 3-Ketoglutaryl-[acp] methyl ester. Malonyl-[acp] methyl ester + Malonyl-[acyl-carrier protein] <=> 3-Ketoglutaryl-[acp] methyl ester + CO2 + Acyl-carrier protein (R10115, EC 2.3.1.179). Catalysed by 3-oxoacyl-[acyl-carrier-protein] synthase II: fabF (AAGF34_16870).
Enoylglutaryl-[acp] methyl ester => Glutaryl-[acp] methyl ester. Enoylglutaryl-[acp] methyl ester + NADPH + H+ <=> Glutaryl-[acp] methyl ester + NADP+ (R10118, EC 1.3.1.10). Catalysed by enoyl-[acyl-carrier protein] reductase I: fabI (AAGF34_20815).
Glutaryl-[acp] methyl ester => 3-Ketopimeloyl-[acp] methyl ester. Glutaryl-[acp] methyl ester + Malonyl-[acyl-carrier protein] <=> 3-Ketopimeloyl-[acp] methyl ester + CO2 + Acyl-carrier protein (R10119, EC 2.3.1.179). Catalysed by 3-oxoacyl-[acyl-carrier-protein] synthase II: fabF.
Enoylpimeloyl-[acp] methyl ester => Pimeloyl-[acyl-carrier protein] methyl ester. Enoylpimeloyl-[acp] methyl ester + NADPH + H+ <=> Pimeloyl-[acyl-carrier protein] methyl ester + NADP+ (R10122, EC 1.3.1.10). Catalysed by enoyl-[acyl-carrier protein] reductase I: fabI.
